Pentose phosphate pathway in Saccharomyces cerevisiae S288C
Subsystem of The Consensus Genome-Scale Metabolic Model of Yeast (hongzhonglu/digital_cell_course), a genome-scale metabolic model of Saccharomyces cerevisiae S288C. It holds 14 reactions and 20 genes.

reaction | equation | compartment | EC | gene rule | PMID
r_0888: phosphoglucomutase | D-glucose 6-phosphate ⇌ D-glucose 1-phosphate | cytoplasm | 5.4.2.2 | PGM2 [YMR105C] or PGM1 [YKL127W] | 18042468, 8119301
r_0907: phosphopentomutase | alpha-D-ribose 1-phosphate(2-) ⇌ ribose-5-phosphate | cytoplasm | 5.4.2.2, 5.4.2.7 | PGM1 [YKL127W] or PGM2 [YMR105C] or PRM15 [YMR278W] | -
r_0916: phosphoribosylpyrophosphate synthetase | ATP + ribose-5-phosphate → AMP + H+ + PRPP | cytoplasm | 2.7.6.1 | (PRS1 [YKL181W] and PRS2 [YER099C]) or (PRS1 [YKL181W] and PRS3 [YHL011C]) or (PRS1 [YKL181W] and PRS4 [YBL068W]) or (PRS2 [YER099C] and PRS5 [YOL061W]) or (PRS4 [YBL068W] and PRS5 [YOL061W]) | 10212224
r_0982: ribose-5-phosphate isomerase | D-ribulose 5-phosphate ⇌ ribose-5-phosphate | cytoplasm | 5.3.1.6 | RKI1 [YOR095C] | 9763699
r_1049: transketolase 1 | D-xylulose 5-phosphate + ribose-5-phosphate ⇌ glyceraldehyde 3-phosphate + sedoheptulose 7-phosphate | cytoplasm | 2.2.1.1 | TKL2 [YBR117C] or TKL1 [YPR074C] | 8268320
r_1048: transaldolase | glyceraldehyde 3-phosphate + sedoheptulose 7-phosphate ⇌ D-erythrose 4-phosphate + D-fructose 6-phosphate | cytoplasm | 2.2.1.2 | NQM1 [YGR043C] or TAL1 [YLR354C] | 8300619
r_1050: transketolase 2 | D-erythrose 4-phosphate + D-xylulose 5-phosphate ⇌ D-fructose 6-phosphate + glyceraldehyde 3-phosphate | cytoplasm | 2.2.1.1 | TKL2 [YBR117C] or TKL1 [YPR074C] | -
r_4384: D-Gluconate:NADP+ 5-oxidoreductase | H+ + NADPH + 5-dehydro-D-gluconate → NADP(+) + D-gluconate | cytoplasm | 1.1.1.-, 1.1.1.69 | - | -
r_0466: glucose 6-phosphate dehydrogenase | D-glucose 6-phosphate + NADP(+) → 6-O-phosphono-D-glucono-1,5-lactone + H+ + NADPH | cytoplasm | 1.1.1.49 | ZWF1 [YNL241C] | 2269430
r_0091: 6-phosphogluconolactonase | 6-O-phosphono-D-glucono-1,5-lactone + H2O → 6-phospho-D-gluconate + H+ | cytoplasm | 3.1.1.31 | SOL4 [YGR248W] or SOL3 [YHR163W] | 14454532
r_0889: phosphogluconate dehydrogenase | 6-phospho-D-gluconate + NADP(+) → CO2 + D-ribulose 5-phosphate + NADPH | cytoplasm | 1.1.1.44 | GND2 [YGR256W] or GND1 [YHR183W] | 24626
r_0984: ribulose 5-phosphate 3-epimerase | D-ribulose 5-phosphate ⇌ D-xylulose 5-phosphate | cytoplasm | 5.1.3.1 | RPE1 [YJL121C] | 9032985
r_4232: ATP:D-Gluconate 6-phosphotransferase | ATP + D-gluconate ⇌ 6-phospho-D-gluconate + ADP + H+ | cytoplasm | 2.7.1.12 | YDR248C | -
r_4567: 6-phosphogluconate phosphatase | 6-phospho-D-gluconate + H2O → phosphate + D-gluconate | cytoplasm | 3.1.3.-, 3.1.3.2, 3.1.3.29 | - | -

Genes: SOL4, SOL3, ZWF1, PGM2, PGM1, GND2, GND1, PRM15, PRS1, PRS2, PRS3, PRS4, PRS5, RKI1, RPE1, NQM1, TAL1, TKL2, TKL1, YDR248C